Cardiolipin Biosynthesis CL(16:1(9Z)/22:5(7Z,10Z,13Z,16Z,19Z)/20:5(5Z,8Z,11Z,14Z,17Z)/16:0) (SMP0211632)

Organism: Homo sapiens
Category: Metabolic

Description
Cardiolipin (CL) is an important component of the inner mitochondrial membrane where it constitutes about 20% of the total lipid composition. It is essential for the optimal function of numerous enzymes that are involved in mitochondrial energy metabolism (Wikipedia). Cardiolipin biosynthesis occurs mainly in the mitochondria, but there also exists an alternative synthesis route for CDP-diacylglycerol that takes place in the endoplasmic reticulum. This second route may supplement this pathway. All membrane-localized enzymes are coloured dark green in the image. First, dihydroxyacetone phosphate (or glycerone phosphate) from glycolysis is used by the cytosolic enzyme glycerol-3-phosphate dehydrogenase [NAD(+)] to synthesize sn-glycerol 3-phosphate. Second, the mitochondrial outer membrane enzyme glycerol-3-phosphate acyltransferase esterifies an acyl-group to the sn-1 position of sn-glycerol 3-phosphate to form 1-acyl-sn-glycerol 3-phosphate (lysophosphatidic acid or LPA). Third, the enzyme 1-acyl-sn-glycerol-3-phosphate acyltransferase converts LPA into phosphatidic acid (PA or 1,2-diacyl-sn-glycerol 3-phosphate) by esterifying an acyl-group to the sn-2 position of the glycerol backbone. PA is then transferred to the inner mitochondrial membrane to continue cardiolipin synthesis. Fourth, magnesium-dependent phosphatidate cytidylyltransferase catalyzes the conversion of PA into CDP-diacylglycerol. Fifth, CDP-diacylglycerol--glycerol-3-phosphate 3-phosphatidyltransferase synthesizes phosphatidylglycerophosphate (PGP). Sixth, phosphatidylglycerophosphatase and protein-tyrosine phosphatase dephosphorylates PGP to form phosphatidylglycerol (PG). Last, cardiolipin synthase catalyzes the synthesis of cardiolipin by transferring a phosphatidyl group from a second CDP-diacylglycerol to PG. It requires a divalent metal cation cofactor.

Proteins
Glycerol-3-phosphate dehydrogenase [NAD(+)], cytoplasmic (GPD1, P21695); 1-Acyl-sn-glycerol-3-phosphate acyltransferase epsilon (AGPAT5, Q9NUQ2); Phosphatidate cytidylyltransferase 2 (CDS2, O95674); CDP-diacylglycerol--glycerol-3-phosphate 3-phosphatidyltransferase, mitochondrial (PGS1, Q32NB8); Phosphatidylglycerophosphatase and protein-tyrosine phosphatase 1 (PTPMT1, Q8WUK0); Cardiolipin synthase (CRLS1, Q9UJA2); Glycerol-3-phosphate acyltransferase

Genes in the diagram
GPAM

Metabolites
CDP-DG(16:1(9Z)/22:5(7Z,10Z,13Z,16Z,19Z)); Clupanodonoyl-CoA; Coenzyme A; Cytidine monophosphate; Cytidine triphosphate; Dihydroxyacetone phosphate; Glycerol 3-phosphate; Hydrogen Ion; LysoPA(16:1(9Z)/0:0); NAD; NADH; PA(16:1(9Z)/22:5(7Z,10Z,13Z,16Z,19Z)); PG(16:0/16:0); PGP(16:1(9Z)/22:5(7Z,10Z,13Z,16Z,19Z)); Phosphate; Pyrophosphate; Water

Reactions among these elements
1. Dihydroxyacetone phosphate + NADH => Glycerol 3-phosphate + NAD; catalysed by Glycerol-3-phosphate dehydrogenase [NAD(+)], cytoplasmic (GPD1)
2. LysoPA(16:1(9Z)/0:0) + Clupanodonoyl-CoA => PA(16:1(9Z)/22:5(7Z,10Z,13Z,16Z,19Z)) + Coenzyme A; catalysed by 1-Acyl-sn-glycerol-3-phosphate acyltransferase epsilon (AGPAT5)
3. Cytidine triphosphate + PA(16:1(9Z)/22:5(7Z,10Z,13Z,16Z,19Z)) => Pyrophosphate + CDP-DG(16:1(9Z)/22:5(7Z,10Z,13Z,16Z,19Z)); catalysed by Phosphatidate cytidylyltransferase 2 (CDS2)
4. CDP-DG(16:1(9Z)/22:5(7Z,10Z,13Z,16Z,19Z)) + Glycerol 3-phosphate => PGP(16:1(9Z)/22:5(7Z,10Z,13Z,16Z,19Z)) + Cytidine monophosphate; catalysed by CDP-diacylglycerol--glycerol-3-phosphate 3-phosphatidyltransferase, mitochondrial (PGS1)

References
PMID 16678169, PMID 21173190, PMID 22409430, PMID 18238778, PMID 16460752, PMID 24549054, PMID 7772607, PMID 14702039, PMID 17974005